# Fatty acid metabolism - Janthinobacterium tructae
KEGG pathway jas01212
Organism: Janthinobacterium tructae (Prokaryotes > Bacteria > Betaproteobacteria > Janthinobacterium)
Genes are placed on KEGG's reference pathway by orthology. The organism may not use every step.
Class: Pathway map

Fatty acid biosynthesis, elongation (module M00083, complete in this genome)
Step 1: Acetyl-[acyl-carrier protein] + Malonyl-[acyl-carrier protein] => Acetoacetyl-[acp]. Acetyl-[acyl-carrier protein] + Malonyl-[acyl-carrier protein] <=> Acetoacetyl-[acp] + CO2 + Acyl-carrier protein (R04355, EC 2.3.1.179). Catalysed by 3-oxoacyl-[acyl-carrier-protein] synthase II: fabF (FJQ89_09775).
Step 2: Acetoacetyl-[acp] => (3R)-3-Hydroxybutanoyl-[acyl-carrier protein]. (3R)-3-Hydroxybutanoyl-[acyl-carrier protein] + NADP+ <=> Acetoacetyl-[acp] + NADPH + H+ (R04533, EC 1.1.1.100). Catalysed by 3-oxoacyl-[acyl-carrier protein] reductase: FJQ89_06185, fabG (FJQ89_09785), FJQ89_27540.
Step 3: (3R)-3-Hydroxybutanoyl-[acyl-carrier protein] => But-2-enoyl-[acyl-carrier protein]. (3R)-3-Hydroxybutanoyl-[acyl-carrier protein] <=> But-2-enoyl-[acyl-carrier protein] + H2O (R04428, EC 4.2.1.59). Catalysed by 3-hydroxyacyl-[acyl-carrier-protein] dehydratase: fabZ (FJQ89_02220).
Step 4: But-2-enoyl-[acyl-carrier protein] => Butyryl-[acp]. Butyryl-[acp] + NAD+ <=> But-2-enoyl-[acyl-carrier protein] + NADH + H+ (R04429, EC 1.3.1.9). Catalysed by enoyl-[acyl-carrier protein] reductase I: fabI (FJQ89_09865), fabI (FJQ89_15025). Alternatively: Butyryl-[acp] + NADP+ <=> But-2-enoyl-[acyl-carrier protein] + NADPH + H+ (R04430, EC 1.3.1.10). Catalysed by enoyl-[acyl-carrier protein] reductase I: fabI.
Step 5: Butyryl-[acp] + Malonyl-[acyl-carrier protein] => 3-Oxohexanoyl-[acp]. Butyryl-[acp] + Malonyl-[acyl-carrier protein] <=> 3-Oxohexanoyl-[acp] + CO2 + Acyl-carrier protein (R04952, EC 2.3.1.179). Catalysed by 3-oxoacyl-[acyl-carrier-protein] synthase II: fabF.
Step 6: 3-Oxohexanoyl-[acp] => (3R)-3-Hydroxyhexanoyl-[acyl-carrier protein]. (3R)-3-Hydroxyhexanoyl-[acyl-carrier protein] + NADP+ <=> 3-Oxohexanoyl-[acp] + NADPH + H+ (R04953, EC 1.1.1.100). Catalysed by 3-oxoacyl-[acyl-carrier protein] reductase: FJQ89_06185, fabG, FJQ89_27540.
Step 7: (3R)-3-Hydroxyhexanoyl-[acyl-carrier protein] => trans-Hex-2-enoyl-[acp]. (3R)-3-Hydroxyhexanoyl-[acyl-carrier protein] <=> trans-Hex-2-enoyl-[acp] + H2O (R04954, EC 4.2.1.59). Catalysed by 3-hydroxyacyl-[acyl-carrier-protein] dehydratase: fabZ.
Step 8: trans-Hex-2-enoyl-[acp] => Hexanoyl-[acp]. Hexanoyl-[acp] + NAD+ <=> trans-Hex-2-enoyl-[acp] + NADH + H+ (R04955, EC 1.3.1.9). Catalysed by enoyl-[acyl-carrier protein] reductase I: fabI. Alternatively: Hexanoyl-[acp] + NADP+ <=> trans-Hex-2-enoyl-[acp] + NADPH + H+ (R04956, EC 1.3.1.10). Catalysed by enoyl-[acyl-carrier protein] reductase I: fabI.
Step 9: Hexanoyl-[acp] + Malonyl-[acyl-carrier protein] => 3-Oxooctanoyl-[acp]. Hexanoyl-[acp] + Malonyl-[acyl-carrier protein] <=> 3-Oxooctanoyl-[acp] + CO2 + Acyl-carrier protein (R04957, EC 2.3.1.179). Catalysed by 3-oxoacyl-[acyl-carrier-protein] synthase II: fabF.
Step 10: 3-Oxooctanoyl-[acp] => (3R)-3-Hydroxyoctanoyl-[acyl-carrier protein]. (3R)-3-Hydroxyoctanoyl-[acyl-carrier protein] + NADP+ <=> 3-Oxooctanoyl-[acp] + NADPH + H+ (R04536, EC 1.1.1.100). Catalysed by 3-oxoacyl-[acyl-carrier protein] reductase: FJQ89_06185, fabG, FJQ89_27540.
Step 11: (3R)-3-Hydroxyoctanoyl-[acyl-carrier protein] => trans-Oct-2-enoyl-[acp]. (3R)-3-Hydroxyoctanoyl-[acyl-carrier protein] <=> trans-Oct-2-enoyl-[acp] + H2O (R04537, EC 4.2.1.59). Catalysed by 3-hydroxyacyl-[acyl-carrier-protein] dehydratase: fabZ.
Step 12: trans-Oct-2-enoyl-[acp] => Octanoyl-[acp]. Octanoyl-[acp] + NAD+ <=> trans-Oct-2-enoyl-[acp] + NADH + H+ (R04958, EC 1.3.1.9). Catalysed by enoyl-[acyl-carrier protein] reductase I: fabI. Alternatively: Octanoyl-[acp] + NADP+ <=> trans-Oct-2-enoyl-[acp] + NADPH + H+ (R04959, EC 1.3.1.10). Catalysed by enoyl-[acyl-carrier protein] reductase I: fabI.
Step 13: Octanoyl-[acp] + Malonyl-[acyl-carrier protein] => 3-Oxodecanoyl-[acp]. Octanoyl-[acp] + Malonyl-[acyl-carrier protein] <=> 3-Oxodecanoyl-[acp] + CO2 + Acyl-carrier protein (R04960, EC 2.3.1.179). Catalysed by 3-oxoacyl-[acyl-carrier-protein] synthase II: fabF.
Step 14: 3-Oxodecanoyl-[acp] => (3R)-3-Hydroxydecanoyl-[acyl-carrier protein]. (3R)-3-Hydroxydecanoyl-[acyl-carrier protein] + NADP+ <=> 3-Oxodecanoyl-[acp] + NADPH (R04534, EC 1.1.1.100). Catalysed by 3-oxoacyl-[acyl-carrier protein] reductase: FJQ89_06185, fabG, FJQ89_27540.
Step 15: (3R)-3-Hydroxydecanoyl-[acyl-carrier protein] => trans-Dec-2-enoyl-[acp]. (3R)-3-Hydroxydecanoyl-[acyl-carrier protein] <=> trans-Dec-2-enoyl-[acp] + H2O (R04535, EC 4.2.1.59). Catalysed by 3-hydroxyacyl-[acyl-carrier-protein] dehydratase: fabZ.
Step 16: trans-Dec-2-enoyl-[acp] => Decanoyl-[acp]. Decanoyl-[acp] + NAD+ <=> trans-Dec-2-enoyl-[acp] + NADH + H+ (R04961, EC 1.3.1.9). Catalysed by enoyl-[acyl-carrier protein] reductase I: fabI. Alternatively: Decanoyl-[acp] + NADP+ <=> trans-Dec-2-enoyl-[acp] + NADPH + H+ (R04962, EC 1.3.1.10). Catalysed by enoyl-[acyl-carrier protein] reductase I: fabI.
Step 17: Decanoyl-[acp] + Malonyl-[acyl-carrier protein] => 3-Oxododecanoyl-[acp]. Decanoyl-[acp] + Malonyl-[acyl-carrier protein] <=> 3-Oxododecanoyl-[acp] + CO2 + Acyl-carrier protein (R04963, EC 2.3.1.179). Catalysed by 3-oxoacyl-[acyl-carrier-protein] synthase II: fabF.
Step 18: 3-Oxododecanoyl-[acp] => (3R)-3-Hydroxydodecanoyl-[acyl-carrier protein]. (3R)-3-Hydroxydodecanoyl-[acyl-carrier protein] + NADP+ <=> 3-Oxododecanoyl-[acp] + NADPH + H+ (R04964, EC 1.1.1.100). Catalysed by 3-oxoacyl-[acyl-carrier protein] reductase: FJQ89_06185, fabG, FJQ89_27540.
Step 19: (3R)-3-Hydroxydodecanoyl-[acyl-carrier protein] => trans-Dodec-2-enoyl-[acp]. (3R)-3-Hydroxydodecanoyl-[acyl-carrier protein] <=> trans-Dodec-2-enoyl-[acp] + H2O (R04965, EC 4.2.1.59). Catalysed by 3-hydroxyacyl-[acyl-carrier-protein] dehydratase: fabZ.
Step 20: trans-Dodec-2-enoyl-[acp] => Dodecanoyl-[acyl-carrier protein]. Dodecanoyl-[acyl-carrier protein] + NAD+ <=> trans-Dodec-2-enoyl-[acp] + NADH + H+ (R04724, EC 1.3.1.9). Catalysed by enoyl-[acyl-carrier protein] reductase I: fabI. Alternatively: Dodecanoyl-[acyl-carrier protein] + NADP+ <=> trans-Dodec-2-enoyl-[acp] + NADPH + H+ (R04725, EC 1.3.1.10). Catalysed by enoyl-[acyl-carrier protein] reductase I: fabI.
Step 21: Dodecanoyl-[acyl-carrier protein] + Malonyl-[acyl-carrier protein] => 3-Oxotetradecanoyl-[acp]. Dodecanoyl-[acyl-carrier protein] + Malonyl-[acyl-carrier protein] <=> 3-Oxotetradecanoyl-[acp] + CO2 + Acyl-carrier protein (R04726, EC 2.3.1.179). Catalysed by 3-oxoacyl-[acyl-carrier-protein] synthase II: fabF.
Step 22: 3-Oxotetradecanoyl-[acp] => (3R)-3-Hydroxytetradecanoyl-[acyl-carrier protein]. (3R)-3-Hydroxytetradecanoyl-[acyl-carrier protein] + NADP+ <=> 3-Oxotetradecanoyl-[acp] + NADPH + H+ (R04566, EC 1.1.1.100). Catalysed by 3-oxoacyl-[acyl-carrier protein] reductase: FJQ89_06185, fabG, FJQ89_27540.
Step 23: (3R)-3-Hydroxytetradecanoyl-[acyl-carrier protein] => trans-Tetradec-2-enoyl-[acp]. (3R)-3-Hydroxytetradecanoyl-[acyl-carrier protein] <=> trans-Tetradec-2-enoyl-[acp] + H2O (R04568, EC 4.2.1.59). Catalysed by 3-hydroxyacyl-[acyl-carrier-protein] dehydratase: fabZ.
Step 24: trans-Tetradec-2-enoyl-[acp] => Tetradecanoyl-[acp]. Tetradecanoyl-[acp] + NAD+ <=> trans-Tetradec-2-enoyl-[acp] + NADH + H+ (R04966, EC 1.3.1.9). Catalysed by enoyl-[acyl-carrier protein] reductase I: fabI. Alternatively: Tetradecanoyl-[acp] + NADP+ <=> trans-Tetradec-2-enoyl-[acp] + NADPH + H+ (R04967, EC 1.3.1.10). Catalysed by enoyl-[acyl-carrier protein] reductase I: fabI.
Step 25: Tetradecanoyl-[acp] + Malonyl-[acyl-carrier protein] => 3-Oxohexadecanoyl-[acp]. Tetradecanoyl-[acp] + Malonyl-[acyl-carrier protein] <=> 3-Oxohexadecanoyl-[acp] + CO2 + Acyl-carrier protein (R04968, EC 2.3.1.179). Catalysed by 3-oxoacyl-[acyl-carrier-protein] synthase II: fabF.
Step 26: 3-Oxohexadecanoyl-[acp] => (3R)-3-Hydroxypalmitoyl-[acyl-carrier protein]. (3R)-3-Hydroxypalmitoyl-[acyl-carrier protein] + NADP+ <=> 3-Oxohexadecanoyl-[acp] + NADPH + H+ (R04543, EC 1.1.1.100). Catalysed by 3-oxoacyl-[acyl-carrier protein] reductase: FJQ89_06185, fabG, FJQ89_27540.
Step 27: (3R)-3-Hydroxypalmitoyl-[acyl-carrier protein] => trans-Hexadec-2-enoyl-[acp]. (3R)-3-Hydroxypalmitoyl-[acyl-carrier protein] <=> trans-Hexadec-2-enoyl-[acp] + H2O (R04544, EC 4.2.1.59). Catalysed by 3-hydroxyacyl-[acyl-carrier-protein] dehydratase: fabZ.
Step 28: trans-Hexadec-2-enoyl-[acp] => Hexadecanoyl-[acp]. Hexadecanoyl-[acp] + NAD+ <=> trans-Hexadec-2-enoyl-[acp] + NADH + H+ (R04969, EC 1.3.1.9). Catalysed by enoyl-[acyl-carrier protein] reductase I: fabI. Alternatively: Hexadecanoyl-[acp] + NADP+ <=> trans-Hexadec-2-enoyl-[acp] + NADPH + H+ (R04970, EC 1.3.1.10). Catalysed by enoyl-[acyl-carrier protein] reductase I: fabI.

Fatty acid biosynthesis, initiation (module M00082, complete in this genome)
Step 1: Acetyl-CoA => Malonyl-CoA. ATP + Acetyl-CoA + HCO3- <=> ADP + Orthophosphate + Malonyl-CoA (R00742, EC 6.4.1.2). Catalysed by acetyl-CoA carboxylase, biotin carboxylase subunit: accC (FJQ89_14670); acetyl-CoA carboxylase carboxyl transferase subunit alpha: FJQ89_00175; acetyl-CoA carboxylase carboxyl transferase subunit beta: FJQ89_11710; acetyl-CoA carboxylase biotin carboxyl carrier protein: FJQ89_14665.
Step 2: Malonyl-CoA => Malonyl-[acyl-carrier protein]. Malonyl-CoA + Acyl-carrier protein <=> CoA + Malonyl-[acyl-carrier protein] (R01626, EC 2.3.1.39). Catalysed by [acyl-carrier-protein] S-malonyltransferase: fabD (FJQ89_09790).
Step 3: From the substrate of step 1: Acetyl-CoA => Acetyl-[acyl-carrier protein]. Reaction R01624. No gene is listed for this step.
Step 4: Acetyl-[acyl-carrier protein] + Malonyl-[acyl-carrier protein] => Acetoacetyl-[acp]. Reaction R04355 (fabF), as in step 1 of module M00083.
  Alternative to steps 3-4: Acetyl-CoA + Malonyl-[acyl-carrier protein] => Acetoacetyl-[acp]. Acetyl-CoA + Malonyl-[acyl-carrier protein] <=> Acetoacetyl-[acp] + CoA + CO2 (R10707, EC 2.3.1.180). Catalysed by 3-oxoacyl-[acyl-carrier-protein] synthase III: FJQ89_09795, FJQ89_14090.

beta-Oxidation (module M00087, partly present)
Step 1: Palmitoyl-CoA => trans-Hexadec-2-enoyl-CoA. Palmitoyl-CoA + FAD <=> trans-Hexadec-2-enoyl-CoA + FADH2 (R01279, EC 1.3.99.-). Catalysed by acyl-CoA dehydrogenase: FJQ89_21335.
Step 2: trans-Hexadec-2-enoyl-CoA <=> (S)-3-Hydroxyhexadecanoyl-CoA. Reaction R04738. No gene is listed for this step.
Step 3: (S)-3-Hydroxyhexadecanoyl-CoA <=> 3-Oxopalmitoyl-CoA. (S)-3-Hydroxyhexadecanoyl-CoA + NAD+ <=> 3-Oxopalmitoyl-CoA + NADH + H+ (R04737, EC 1.1.1.35). Catalysed by 3-hydroxyacyl-CoA dehydrogenase: FJQ89_05425, FJQ89_20815.
Step 4: 3-Oxopalmitoyl-CoA <=> Tetradecanoyl-CoA + Acetyl-CoA. Tetradecanoyl-CoA + Acetyl-CoA <=> CoA + 3-Oxopalmitoyl-CoA (R03991, EC 2.3.1.16). Catalysed by acetyl-CoA acyltransferase: FJQ89_05390, FJQ89_20825.
Step 5: Tetradecanoyl-CoA => trans-Tetradec-2-enoyl-CoA. Tetradecanoyl-CoA + FAD <=> trans-Tetradec-2-enoyl-CoA + FADH2 (R03990, EC 1.3.99.-). Catalysed by acyl-CoA dehydrogenase: FJQ89_21335.
Step 6: trans-Tetradec-2-enoyl-CoA <=> (S)-3-Hydroxytetradecanoyl-CoA. Reaction R04740. No gene is listed for this step.
Step 7: (S)-3-Hydroxytetradecanoyl-CoA <=> 3-Oxotetradecanoyl-CoA. (S)-3-Hydroxytetradecanoyl-CoA + NAD+ <=> 3-Oxotetradecanoyl-CoA + NADH (R04739, EC 1.1.1.35). Catalysed by 3-hydroxyacyl-CoA dehydrogenase: FJQ89_05425, FJQ89_20815.
Step 8: 3-Oxotetradecanoyl-CoA <=> Lauroyl-CoA + Acetyl-CoA. Lauroyl-CoA + Acetyl-CoA <=> CoA + 3-Oxotetradecanoyl-CoA (R03858, EC 2.3.1.16). Catalysed by acetyl-CoA acyltransferase: FJQ89_05390, FJQ89_20825.
Step 9: Lauroyl-CoA => 2-trans-Dodecenoyl-CoA. Lauroyl-CoA + FAD <=> 2-trans-Dodecenoyl-CoA + FADH2 (R03857, EC 1.3.99.-). Catalysed by acyl-CoA dehydrogenase: FJQ89_21335.
Step 10: 2-trans-Dodecenoyl-CoA <=> (S)-3-Hydroxydodecanoyl-CoA. Reaction R04170. No gene is listed for this step.
Step 11: (S)-3-Hydroxydodecanoyl-CoA <=> 3-Oxododecanoyl-CoA. (S)-3-Hydroxydodecanoyl-CoA + NAD+ <=> 3-Oxododecanoyl-CoA + NADH + H+ (R04741, EC 1.1.1.35). Catalysed by 3-hydroxyacyl-CoA dehydrogenase: FJQ89_05425, FJQ89_20815.
Step 12: 3-Oxododecanoyl-CoA <=> Decanoyl-CoA + Acetyl-CoA. Decanoyl-CoA + Acetyl-CoA <=> CoA + 3-Oxododecanoyl-CoA (R04742, EC 2.3.1.16). Catalysed by acetyl-CoA acyltransferase: FJQ89_05390, FJQ89_20825.
Step 13: Decanoyl-CoA => trans-Dec-2-enoyl-CoA. Decanoyl-CoA + FAD <=> trans-Dec-2-enoyl-CoA + FADH2 (R04754, EC 1.3.99.-). Catalysed by acyl-CoA dehydrogenase: FJQ89_21335.
Step 14: trans-Dec-2-enoyl-CoA <=> (S)-Hydroxydecanoyl-CoA. Reaction R04744. No gene is listed for this step.
Step 15: (S)-Hydroxydecanoyl-CoA <=> 3-Oxodecanoyl-CoA. (S)-Hydroxydecanoyl-CoA + NAD+ <=> 3-Oxodecanoyl-CoA + NADH + H+ (R04743, EC 1.1.1.35). Catalysed by 3-hydroxyacyl-CoA dehydrogenase: FJQ89_05425, FJQ89_20815.
Step 16: 3-Oxodecanoyl-CoA <=> Octanoyl-CoA + Acetyl-CoA. Octanoyl-CoA + Acetyl-CoA <=> CoA + 3-Oxodecanoyl-CoA (R03778, EC 2.3.1.16). Catalysed by acetyl-CoA acyltransferase: FJQ89_05390, FJQ89_20825.
Step 17: Octanoyl-CoA => trans-Oct-2-enoyl-CoA. Octanoyl-CoA + FAD <=> trans-Oct-2-enoyl-CoA + FADH2 (R03777, EC 1.3.99.-). Catalysed by acyl-CoA dehydrogenase: FJQ89_21335.
Step 18: trans-Oct-2-enoyl-CoA <=> (S)-3-Hydroxyoctanoyl-CoA. Reaction R04746. No gene is listed for this step.
Step 19: (S)-3-Hydroxyoctanoyl-CoA <=> 3-Oxooctanoyl-CoA. (S)-3-Hydroxyoctanoyl-CoA + NAD+ <=> 3-Oxooctanoyl-CoA + NADH + H+ (R04745, EC 1.1.1.35). Catalysed by 3-hydroxyacyl-CoA dehydrogenase: FJQ89_05425, FJQ89_20815.
Step 20: 3-Oxooctanoyl-CoA <=> Hexanoyl-CoA + Acetyl-CoA. Hexanoyl-CoA + Acetyl-CoA <=> CoA + 3-Oxooctanoyl-CoA (R04747, EC 2.3.1.16). Catalysed by acetyl-CoA acyltransferase: FJQ89_05390, FJQ89_20825.
Step 21: Hexanoyl-CoA => trans-Hex-2-enoyl-CoA. Hexanoyl-CoA + FAD <=> trans-Hex-2-enoyl-CoA + FADH2 (R04751, EC 1.3.8.1, 1.3.99.-). Catalysed by butyryl-CoA dehydrogenase: FJQ89_17860; acyl-CoA dehydrogenase: FJQ89_21335.
Step 22: trans-Hex-2-enoyl-CoA <=> (S)-Hydroxyhexanoyl-CoA. Reaction R04749. No gene is listed for this step.
Step 23: (S)-Hydroxyhexanoyl-CoA <=> 3-Oxohexanoyl-CoA. (S)-Hydroxyhexanoyl-CoA + NAD+ <=> 3-Oxohexanoyl-CoA + NADH + H+ (R04748, EC 1.1.1.35). Catalysed by 3-hydroxyacyl-CoA dehydrogenase: FJQ89_05425, FJQ89_20815.
Step 24: 3-Oxohexanoyl-CoA <=> Butanoyl-CoA + Acetyl-CoA. Acetyl-CoA + Butanoyl-CoA <=> CoA + 3-Oxohexanoyl-CoA (R01177, EC 2.3.1.16, 2.3.1.9). Catalysed by acetyl-CoA C-acetyltransferase: FJQ89_05390, FJQ89_17850, FJQ89_19175; acetyl-CoA acyltransferase: FJQ89_05390, FJQ89_20825.
Step 25: Butanoyl-CoA <=> Crotonoyl-CoA. Butanoyl-CoA + FAD <=> FADH2 + Crotonoyl-CoA (R01175, EC 1.3.8.1, 1.3.99.-). Catalysed by butyryl-CoA dehydrogenase: FJQ89_17860; acyl-CoA dehydrogenase: FJQ89_21335.
Step 26: Crotonoyl-CoA <=> (S)-3-Hydroxybutanoyl-CoA. Reaction R03026. No gene is listed for this step.
Step 27: (S)-3-Hydroxybutanoyl-CoA <=> Acetoacetyl-CoA. (S)-3-Hydroxybutanoyl-CoA + NAD+ <=> Acetoacetyl-CoA + NADH + H+ (R01975, EC 1.1.1.35). Catalysed by 3-hydroxyacyl-CoA dehydrogenase: FJQ89_05425, FJQ89_20815.
Step 28: Acetoacetyl-CoA <=> Acetyl-CoA. 2 Acetyl-CoA <=> CoA + Acetoacetyl-CoA (R00238, EC 2.3.1.16, 2.3.1.9). Catalysed by acetyl-CoA C-acetyltransferase: FJQ89_05390, FJQ89_17850, FJQ89_19175; acetyl-CoA acyltransferase: FJQ89_05390, FJQ89_20825.

Further reactions
  Hexadecanoic acid => Palmitoyl-CoA. ATP + Hexadecanoic acid + CoA <=> AMP + Palmitoyl-CoA + Diphosphate (R01280, EC 6.2.1.3). Catalysed by long-chain-fatty-acid---CoA ligase: FJQ89_00845, FJQ89_01855, FJQ89_16880, FJQ89_16885, FJQ89_19000.
  Hexadecanoyl-[acp] => 3-Oxostearoyl-[acp]. Hexadecanoyl-[acp] + Malonyl-[acyl-carrier protein] <=> 3-Oxostearoyl-[acp] + Acyl-carrier protein + CO2 (R07762, EC 2.3.1.179). Catalysed by 3-oxoacyl-[acyl-carrier-protein] synthase II: fabF.
  3-Oxostearoyl-[acp] => (3R)-3-Hydroxyoctadecanoyl-[acyl-carrier protein]. 3-Oxostearoyl-[acp] + NADPH + H+ <=> (3R)-3-Hydroxyoctadecanoyl-[acyl-carrier protein] + NADP+ (R07763, EC 1.1.1.100). Catalysed by 3-oxoacyl-[acyl-carrier protein] reductase: FJQ89_06185, fabG, FJQ89_27540.
  (3R)-3-Hydroxyoctadecanoyl-[acyl-carrier protein] => (2E)-Octadecenoyl-[acp]. (3R)-3-Hydroxyoctadecanoyl-[acyl-carrier protein] <=> (2E)-Octadecenoyl-[acp] + H2O (R07764, EC 2.3.1.-, 4.2.1.-). Catalysed by 3-hydroxyacyl-[acyl-carrier-protein] dehydratase: fabZ.
  (2E)-Octadecenoyl-[acp] => Octadecanoyl-[acyl-carrier protein]. (2E)-Octadecenoyl-[acp] + NADH + H+ <=> Octadecanoyl-[acyl-carrier protein] + NAD+ (R07765, EC 1.3.1.9). Catalysed by enoyl-[acyl-carrier protein] reductase I: fabI.
  Links Stearoyl-CoA and Oleoyl-CoA. Stearoyl-CoA + 2 Ferrocytochrome b5 + Oxygen + 2 H+ <=> Oleoyl-CoA + 2 Ferricytochrome b5 + 2 H2O (R02222, EC 1.14.19.1). Catalysed by stearoyl-CoA desaturase (Delta-9 desaturase): FJQ89_13120.

Modules complete in this genome
  beta-Oxidation, acyl-CoA synthesis (M00086)
  Fatty acid biosynthesis, initiation (M00082)
  Fatty acid biosynthesis, elongation (M00083)
